Degradation of aromatic compounds - Stenotrophomonas maltophilia JV3
KEGG pathway buj01220
Organism: Stenotrophomonas maltophilia JV3 (Prokaryotes > Bacteria > other Gammaproteobacteria > Stenotrophomonas)
Genes are placed on KEGG's reference pathway by orthology. The organism may not use every step.
Class: Pathway map

Reactions:
trans-Cinnamate => cis-3-(3-Carboxyethenyl)-3,5-cyclohexadiene-1,2-diol. trans-Cinnamate + Oxygen + NADH + H+ <=> cis-3-(3-Carboxyethenyl)-3,5-cyclohexadiene-1,2-diol + NAD+ (R06783, EC 1.14.12.19). Catalysed by 3-phenylpropionate/trans-cinnamate dioxygenase ferredoxin component: BurJV3_0988.
Phenylpropanoate => cis-3-(Carboxy-ethyl)-3,5-cyclo-hexadiene-1,2-diol. Phenylpropanoate + Oxygen + NADH + H+ <=> cis-3-(Carboxy-ethyl)-3,5-cyclo-hexadiene-1,2-diol + NAD+ (R06782, EC 1.14.12.19). Catalysed by 3-phenylpropionate/trans-cinnamate dioxygenase ferredoxin component: BurJV3_0988.
1-Hydroxymethylnaphthalene => 1-Naphthaldehyde. 1-Hydroxymethylnaphthalene + NAD+ <=> 1-Naphthaldehyde + NADH + H+ (R06917, EC 1.1.1.1). Catalysed by S-(hydroxymethyl)glutathione dehydrogenase / alcohol dehydrogenase: BurJV3_3425; alcohol dehydrogenase, propanol-preferring: BurJV3_0027.
(2-Naphthyl)methanol => 2-Naphthaldehyde. (2-Naphthyl)methanol + NAD+ <=> 2-Naphthaldehyde + NADH + H+ (R06927, EC 1.1.1.1). Catalysed by S-(hydroxymethyl)glutathione dehydrogenase / alcohol dehydrogenase: BurJV3_3425; alcohol dehydrogenase, propanol-preferring: BurJV3_0027.
